A KEGG organism pathway
Organism: Rhodopseudomonas sp. P2A-2r (Prokaryotes > Bacteria > Alphaproteobacteria > Rhodopseudomonas)
Projected from a reference pathway through KEGG orthologs, so not all of it need apply to this organism.
Only part of this genome's gene assignments is listed here.

## Reactions
* Chloranil => Tetrachlorohydroquinone. Tetrachlorohydroquinone + NAD+ <=> Chloranil + NADH + H+ (R11585, EC 1.1.1.404). Catalysed by tetrachlorobenzoquinone reductase: ONR75_23650.
* 2-Chloromaleylacetate => 2-Maleylacetate. 2-Chloromaleylacetate + NADH <=> 2-Maleylacetate + NAD+ + Cl- (R05355, EC 1.3.1.32). Catalysed by maleylacetate reductase: ONR75_08625.
* Benzene-1,2,4-triol => 2-Maleylacetate. Benzene-1,2,4-triol + Oxygen <=> 2-Maleylacetate (R03891, EC 1.13.11.37). Catalysed by hydroxyquinol 1,2-dioxygenase: ONR75_08630, ONR75_20570.
* 2,5-Dichloro-carboxymethylenebut-2-en-4-olide => 2,5-Dichloro-4-oxohex-2-enedioate. 2,5-Dichloro-carboxymethylenebut-2-en-4-olide + H2O <=> 2,5-Dichloro-4-oxohex-2-enedioate (R06835, EC 3.1.1.45). Catalysed by carboxymethylenebutenolidase: ONR75_13435, ONR75_29415, ONR75_32310.
* 2,5-Dichloro-4-oxohex-2-enedioate => 2-Chloro-3-oxoadipate. 2,5-Dichloro-4-oxohex-2-enedioate + 2 NADH + 2 H+ <=> 2-Chloro-3-oxoadipate + Hydrochloric acid + 2 NAD+ (R06848, EC 1.3.1.32). Catalysed by maleylacetate reductase: ONR75_08625.
* Chloroacetic acid => Glycolate. Chloroacetic acid + H2O <=> Glycolate + Hydrochloric acid (R05287, EC 3.8.1.2, 3.8.1.3). Catalysed by 2-haloacid dehalogenase: ONR75_17040; haloacetate dehalogenase: ONR75_03330.
* cis-2-Chloro-4-carboxymethylenebut-2-en-1,4-olide => 2-Chloromaleylacetate. cis-2-Chloro-4-carboxymethylenebut-2-en-1,4-olide + H2O <=> 2-Chloromaleylacetate (R05511, EC 3.1.1.45). Catalysed by carboxymethylenebutenolidase: ONR75_13435, ONR75_29415, ONR75_32310.
* trans-4-Carboxymethylenebut-2-en-4-olide => 2-Maleylacetate. trans-4-Carboxymethylenebut-2-en-4-olide + H2O <=> 2-Maleylacetate (R06838, EC 3.1.1.45). Catalysed by carboxymethylenebutenolidase: ONR75_13435, ONR75_29415, ONR75_32310.
* 2,4-Dichlorophenol => 3,5-Dichlorocatechol. 2,4-Dichlorophenol + Oxygen + NADPH + H+ <=> 3,5-Dichlorocatechol + NADP+ + H2O (R03997, EC 1.14.13.20). Catalysed by 2,4-dichlorophenol 6-monooxygenase: ONR75_23610.
* 4-Chlorophenol => 4-Chlorocatechol. 4-Chlorophenol + Oxygen + NADPH + H+ <=> 4-Chlorocatechol + NADP+ + H2O (R05441, EC 1.14.13.20). Catalysed by 2,4-dichlorophenol 6-monooxygenase: ONR75_23610.
* 4-Chlorocatechol => 3-Chloro-cis,cis-muconate. 4-Chlorocatechol + Oxygen <=> 3-Chloro-cis,cis-muconate (R04258, EC 1.13.11.1). Catalysed by catechol 1,2-dioxygenase: ONR75_08390, ONR75_31910.
* cis-4-Carboxymethylenebut-2-en-4-olide => 2-Maleylacetate. cis-4-Carboxymethylenebut-2-en-4-olide + H2O <=> 2-Maleylacetate (R03893, EC 3.1.1.45). Catalysed by carboxymethylenebutenolidase: ONR75_13435, ONR75_29415, ONR75_32310.
* 3-Chloro-cis,cis-muconate => Protoanemonin. 3-Chloro-cis,cis-muconate <=> Protoanemonin + Hydrochloric acid + CO2 (R05390, EC 5.5.1.1). Catalysed by muconate cycloisomerase: ONR75_03785.
* Protoanemonin => cis-Acetylacrylate. Protoanemonin + H2O <=> cis-Acetylacrylate (R05510, EC 3.1.1.45). Catalysed by carboxymethylenebutenolidase: ONR75_13435, ONR75_29415, ONR75_32310.
* 4-Chlorocatechol => 5-Chloro-2-hydroxymuconic semialdehyde. 4-Chlorocatechol + Oxygen <=> 5-Chloro-2-hydroxymuconic semialdehyde (R05406, EC 1.13.11.2). Catalysed by catechol 2,3-dioxygenase: ONR75_02810.
* Tetrachlorocatechol => Tetrachloro-cis,cis-muconate. Tetrachlorocatechol + Oxygen <=> Tetrachloro-cis,cis-muconate (R09134, EC 1.13.11.1). Catalysed by catechol 1,2-dioxygenase: ONR75_08390, ONR75_31910.
* 2,3,5-Trichlorodienelactone => 2,3,5-Trichloromaleylacetate. 2,3,5-Trichlorodienelactone + H2O <=> 2,3,5-Trichloromaleylacetate (R09136, EC 3.1.1.45). Catalysed by carboxymethylenebutenolidase: ONR75_13435, ONR75_29415, ONR75_32310.
* 2,3,5-Trichloromaleylacetate => 2,4-Dichloro-3-oxoadipate. 2,3,5-Trichloromaleylacetate + 2 NADH + 2 H+ <=> 2,4-Dichloro-3-oxoadipate + 2 NAD+ + Hydrochloric acid (R09137, EC 1.3.1.32). Catalysed by maleylacetate reductase: ONR75_08625.
* 2,3,5-Trichloromaleylacetate => 2,4-Dichloro-3-oxoadipate. 2,3,5-Trichloromaleylacetate + 2 NADPH + 2 H+ <=> 2,4-Dichloro-3-oxoadipate + 2 NADP+ + Hydrochloric acid (R09138, EC 1.3.1.32). Catalysed by maleylacetate reductase: ONR75_08625.

The pathway described above: Chlorocyclohexane and chlorobenzene degradation - Rhodopseudomonas sp. P2A-2r
KEGG pathway rhor00361
Class: Metabolism > Xenobiotics biodegradation and metabolism
